ATP-driven transport in Escherichia coli K-12
Subsystem of Escherichia coli str. K-12 substr. MG1655 merged with RP_model_1_1 (brsynth/rptools), a genome-scale metabolic model of Escherichia coli K-12. It holds 4 reactions and 14 genes.
The model file names no subsystems; reactions are grouped by the subsystem or pathway that their identifiers have in BiGG, VMH, KEGG or MetaCyc, so a group may be only a fragment of its pathway.

1. R23604F28
   L-asparagine [periplasmic space] + H2O [cytoplasm] + ATP [cytoplasm] -> H(+) [cytoplasm] + L-asparagine [cytoplasm] + ADP [cytoplasm] + phosphate [cytoplasm]

2. RBAB93D2E, EC 3.6.3.21
   H2O [cytoplasm] + ATP [cytoplasm] + L-lysine [periplasmic space] -> H(+) [cytoplasm] + ADP [cytoplasm] + L-lysine [cytoplasm] + phosphate [cytoplasm]
   Genes: ARGT_ECOLI and HISM_ECOLI and HISP_ECOLI and HISQ_ECOLI

3. RE53FA2BE
   L-threonine [periplasmic space] + H2O [cytoplasm] + ATP [cytoplasm] -> H(+) [cytoplasm] + L-threonine [cytoplasm] + ADP [cytoplasm] + phosphate [cytoplasm]
   Genes: LIVF_ECOLI and LIVG_ECOLI and LIVH_ECOLI and LIVJ_ECOLI and LIVM_ECOLI

4. RE66E0377, EC 3.6.3.21
   H2O [cytoplasm] + ATP [cytoplasm] + L-arginine [periplasmic space] -> H(+) [cytoplasm] + ADP [cytoplasm] + L-arginine [cytoplasm] + phosphate [cytoplasm]
   Genes: (ARGT_ECOLI and HISM_ECOLI and HISP_ECOLI and HISQ_ECOLI) or (ARTI_ECOLI and ARTJ_ECOLI and ARTM_ECOLI and ARTP_ECOLI and ARTQ_ECOLI)

Genes: ARGT_ECOLI, HISM_ECOLI, HISP_ECOLI, HISQ_ECOLI, LIVF_ECOLI, LIVG_ECOLI, LIVH_ECOLI, LIVJ_ECOLI, LIVM_ECOLI, ARTI_ECOLI, ARTJ_ECOLI, ARTM_ECOLI, ARTP_ECOLI, ARTQ_ECOLI